One subsystem of AGORA2 Vibrio parahaemolyticus SNUVpS 1, a genome-scale metabolic model of Vibrio parahaemolyticus SNUVpS 1, version 2.01: 18 reactions and 27 genes.

1. ATP phosphoribosyltransferase, EC 2.4.2.17
   ATP + 5-Phospho-alpha-D-ribose 1-diphosphate => Diphosphate + 1-(5-Phosphoribosyl)-ATP  (cytosol)
   Genes: 1234128.4.2324_1.peg

2. phosphoribosyl-ATP pyrophosphatase, EC 3.6.1.31
   H2O + 1-(5-Phosphoribosyl)-ATP => H+ + Diphosphate + 1-(5-Phosphoribosyl)-AMP  (cytosol)
   Genes: 1234128.4.2331_5_4.peg

3. phosphoribosyl-AMP cyclohydrolase, EC 3.5.4.19
   H2O + 1-(5-Phosphoribosyl)-AMP => 1-(5-Phosphoribosyl)-5-[(5-phosphoribosylamino)methylideneamino]imidazole-4-carboxamide  (cytosol)
   Genes: 1234128.4.2331_5_4.peg

4. 1-(5-phosphoribosyl)-5-[(5-phosphoribosylamino)methylideneamino)imidazole-4-carboxamide isomerase, EC 5.3.1.16
   1-(5-Phosphoribosyl)-5-[(5-phosphoribosylamino)methylideneamino]imidazole-4-carboxamide <=> 5-[(5-phospho-1-deoxyribulos-1-ylamino)methylideneamino]-1-(5-phosphoribosyl)imidazole-4-carboxamide  (cytosol)
   Genes: 1234128.4.2329_6.peg

5. Imidazole-glycerol-3-phosphate synthase, EC 2.4.2.-
   L-glutamine + 5-[(5-phospho-1-deoxyribulos-1-ylamino)methylideneamino]-1-(5-phosphoribosyl)imidazole-4-carboxamide => 5-Amino-1-(5-Phospho-D-ribosyl)imidazole-4-carboxamide + D-erythro-1-(Imidazol-4-yl)glycerol 3-phosphate + L-glutamate + H+  (cytosol)
   Genes: 1234128.4.2328_7.peg

6. imidazoleglycerol-phosphate dehydratase, EC 4.2.1.19
   D-erythro-1-(Imidazol-4-yl)glycerol 3-phosphate => H2O + 3-(Imidazol-4-yl)-2-oxopropyl phosphate  (cytosol)
   Genes: 1234128.4.2327_11_8.peg

7. Histidinol-phosphate aminotransferase (EC 2.6.1.9)
   2-Oxoglutarate + L-Histidinol phosphate <=> L-glutamate + 3-(Imidazol-4-yl)-2-oxopropyl phosphate  (cytosol)
   Genes: 1234128.4.2326_9.peg

8. histidinol-phosphatase, EC 3.1.3.15
   H2O + L-Histidinol phosphate => L-Histidinol + phosphate  (cytosol)
   Genes: 1234128.4.2327_11_8.peg

9. histidinol dehydrogenase, EC 1.1.1.23
   H2O + L-Histidinol + 2 NAD+ => 3 H+ + L-histidine + 2 NADH  (cytosol)
   Genes: 1234128.4.2325_15.peg

10. Histidase, EC 4.3.1.3
   L-histidine => Ammonium + Urocanate  (cytosol)
   Genes: C748_RS0114440 or WP_005462642.1 or WP_017448720.1

11. Urocanase, EC 4.2.1.49
   H2O + Urocanate => 4-Imidazolone-5-propanoate  (cytosol)
   Genes: WP_017448639.1 or C748_RS0114435

12. Imidazolonepropionase, EC 3.5.2.7
   4-Imidazolone-5-propanoate + H2O => N-Formimidoyl-L-glutamate + H+  (cytosol)
   Genes: (C748_RS0114425 or WP_017448637.1) or WP_017448080.1

13. formimidoylglutamase, EC 3.5.3.8
   N-Formimidoyl-L-glutamate + H2O + H+ => Formamide + L-glutamate  (cytosol)
   Genes: C748_RS0114430 or C748_RS0123560

14. Histidine Decarboxylase, EC 4.1.1.22, 4.1.1.28
   H+ + L-histidine => CO2 + Histamine  (cytosol)
   Genes: WP_017449458.1 or C748_RS0122395

15. L-histidinol:NAD+ oxidoreductase
   L-Histidinol + NAD+ <=> H+ + L-Histidinal + NADH  (cytosol)
   Genes: (WP_005460022.1 or C748_RS0111615) or (C748_RS0111615 or WP_005460022.1)

16. L-histidinal:NAD+ oxidoreductase
   H2O + L-Histidinal + NAD+ => 2 H+ + L-histidine + NADH  (cytosol)
   Genes: (C748_RS0111615 or WP_005460022.1) or (WP_005460022.1 or C748_RS0111615)

17. Imidazole Acetaldeyde Dehydrogenase, EC 1.2.1.3
   H2O + imidazole-4-acetaldehyde + NAD+ => 2 H+ + imidazol-4-ylacetate + NADH  (cytosol)
   Genes: WP_017448951.1 or WP_017448611.1 or C748_RS0105020 or C748_RS0117365 or WP_025983399.1

18. N-Formyl-L-aspartate amidohydrolase
   H2O + N-Formyl-L-aspartate <=> L-aspartate + Formate  (cytosol)
   Genes: C748_RS0108670

Genes: 1234128.4.2324_1.peg, C748_RS0114430, C748_RS0123560, C748_RS0114440, WP_005462642.1, WP_017448720.1, WP_017449458.1, C748_RS0122395, 1234128.4.2325_15.peg, WP_005460022.1, C748_RS0111615, 1234128.4.2327_11_8.peg, 1234128.4.2326_9.peg, 1234128.4.2328_7.peg, WP_017448951.1, WP_017448611.1, C748_RS0105020, C748_RS0117365, WP_025983399.1, C748_RS0114425, WP_017448637.1, WP_017448080.1, C748_RS0108670, 1234128.4.2331_5_4.peg, 1234128.4.2329_6.peg, WP_017448639.1, C748_RS0114435

Subsystem: Histidine metabolism